One subsystem of Thermotoga_maritima_MSB8_GCF_000008545.1 (wupeng1998/PEAR), a genome-scale metabolic model of Thermotoga maritima MSB8: 15 reactions and 14 genes.
The model file names no subsystems; reactions are grouped by the subsystem or pathway that their identifiers have in BiGG, VMH, KEGG or MetaCyc, so a group may be only a fragment of its pathway.

1. Homoserine kinase, EC 2.7.1.39
   ATP + L-Homoserine -> ADP + H+ + O-Phospho-L-homoserine  (cytosol)
   Genes: WP_004081349.1

2. Threonine synthase, EC 4.2.3.1
   H2O + O-Phospho-L-homoserine -> Phosphate + L-Threonine  (cytosol)
   Genes: WP_010865143.1

3. Threonine aldolase, EC 2.1.2.1, 4.1.2.48, 4.1.2.5
   L-Threonine -> Acetaldehyde + Glycine  (cytosol)
   Genes: WP_004082276.1 or WP_004081014.1

4. Succinyldiaminopimelate transaminase, EC 2.6.1.11, 2.6.1.17, 2.6.1.19, 2.6.1.22, 2.6.1.48, 2.6.1.52, 2.6.1.81
   2-Oxoglutarate + N-Succinyl-LL-2,6-diaminoheptanedioate <-> L-Glutamate + N-Succinyl-2-L-amino-6-oxoheptanedioate  (cytosol)
   Genes: WP_004082331.1

5. Aspartate kinase, EC 1.1.1.3, 2.7.2.4
   L-Aspartate + ATP -> 4-Phospho-L-aspartate + ADP  (cytosol)
   Genes: WP_004081345.1 or WP_004081873.1

6. Aspartate-semialdehyde dehydrogenase, EC 1.2.1.11
   L-Aspartate 4-semialdehyde + NADP+ + Phosphate <-> 4-Phospho-L-aspartate + H+ + NADPH  (cytosol)
   Genes: WP_004081884.1

7. Homoserine dehydrogenase (NADPH), EC 1.1.1.3, 2.7.2.4
   L-Homoserine + NADP+ <-> L-Aspartate 4-semialdehyde + H+ + NADPH  (cytosol)
   Genes: WP_004081345.1

8. Dihydrodipicolinate synthase, EC 4.3.3.7
   L-Aspartate 4-semialdehyde + Pyruvate -> 2,3-Dihydrodipicolinate + 2 H2O + H+  (cytosol)
   Genes: WP_004081879.1

9. Dihydrodipicolinate reductase (NADPH), EC 1.17.1.8, 1.3.1.26
   2,3-Dihydrodipicolinate + H+ + NADPH -> NADP+ + 2,3,4,5-Tetrahydrodipicolinate  (cytosol)
   Genes: WP_004081877.1

10. L-allo-Threonine Aldolase, EC 2.1.2.1, 4.1.2.48
   L-Allo-threonine -> Acetaldehyde + Glycine  (cytosol)
   Genes: WP_004082276.1 or WP_004081014.1

11. L-2-amino-3-oxobutanoate decarboxylation (spontaneous), EC 1.1.1.381
   L-2-Amino-3-oxobutanoate + H+ -> Aminoacetone + CO2  (cytosol)
   Genes: none (spontaneous)

12. Aminopropanol dehydrogenase reversible, EC 1.1.1.6, 1.1.1.75, 2.3.1.37
   Aminoacetone + H+ + NADH <-> 1-Aminopropan-2-ol + NAD+  (cytosol)
   Genes: WP_004083283.1

13. Succinyl-diaminopimelate desuccinylase, EC 3.5.1.18
   1198 H2O + 1198 N-Succinyl-LL-2,6-diaminoheptanedioate -> 1198 LL-2,6-Diaminoheptanedioate + 1198 Succinate  (cytosol)
   Genes: WP_004081868.1

14. Diaminopimelate epimerase, EC 5.1.1.7
   LL-2,6-Diaminoheptanedioate <-> Meso-2,6-Diaminoheptanedioate  (cytosol)
   Genes: WP_004081881.1

15. Diaminopimelate decarboxylase, EC 4.1.1.20
   Meso-2,6-Diaminoheptanedioate + H+ -> CO2 + L-Lysine  (cytosol)
   Genes: WP_004081870.1

Genes: WP_004081884.1, WP_004081870.1, WP_004081349.1, WP_004082331.1, WP_004082276.1, WP_004081014.1, WP_004083283.1, WP_004081345.1, WP_004081873.1, WP_004081881.1, WP_004081877.1, WP_004081879.1, WP_010865143.1, WP_004081868.1

Subsystem: Threonine and Lysine Metabolism